Cardiolipin Biosynthesis CL(18:2(9Z,12Z)/22:6(4Z,7Z,10Z,13Z,16Z,19Z)/18:0/22:5(4Z,7Z,10Z,13Z,16Z)) (SMP0342752)

Organism: Mus musculus
Category: Metabolite Pathway / Metabolic

Summary
Cardiolipin (CL) is an important component of the inner mitochondrial membrane where it constitutes about 20% of the total lipid composition. It is essential for the optimal function of numerous enzymes that are involved in mitochondrial energy metabolism (Wikipedia). Cardiolipin biosynthesis occurs mainly in the mitochondria, but there also exists an alternative synthesis route for CDP-diacylglycerol that takes place in the endoplasmic reticulum. This second route may supplement this pathway. All membrane-localized enzymes are coloured dark green in the image. First, dihydroxyacetone phosphate (or glycerone phosphate) from glycolysis is used by the cytosolic enzyme glycerol-3-phosphate dehydrogenase [NAD(+)] to synthesize sn-glycerol 3-phosphate. Second, the mitochondrial outer membrane enzyme glycerol-3-phosphate acyltransferase esterifies an acyl-group to the sn-1 position of sn-glycerol 3-phosphate to form 1-acyl-sn-glycerol 3-phosphate (lysophosphatidic acid or LPA). Third, the enzyme 1-acyl-sn-glycerol-3-phosphate acyltransferase converts LPA into phosphatidic acid (PA or 1,2-diacyl-sn-glycerol 3-phosphate) by esterifying an acyl-group to the sn-2 position of the glycerol backbone. PA is then transferred to the inner mitochondrial membrane to continue cardiolipin synthesis. Fourth, magnesium-dependent phosphatidate cytidylyltransferase catalyzes the conversion of PA into CDP-diacylglycerol. Fifth, CDP-diacylglycerol--glycerol-3-phosphate 3-phosphatidyltransferase synthesizes phosphatidylglycerophosphate (PGP). Sixth, phosphatidylglycerophosphatase and protein-tyrosine phosphatase dephosphorylates PGP to form phosphatidylglycerol (PG). Last, cardiolipin synthase catalyzes the synthesis of cardiolipin by transferring a phosphatidyl group from a second CDP-diacylglycerol to PG. It requires a divalent metal cation cofactor.

References
PMID 3027100, PMID 3755721, PMID 3015943, PMID 1721057, PMID 16682971, PMID 16141072